# Ribosome - Flavobacterium psychrophilum FPG101
KEGG pathway fpy03010
Organism: Flavobacterium psychrophilum FPG101 (Prokaryotes > Bacteria > Bacteroidota > Flavobacterium)
The steps and any description are KEGG's general ones. This genome's genes are matched to them by orthology.
Class: Genetic Information Processing > Translation

## Genes
  FPG101_02590: 16S ribosomal RNA [K01977]
  FPG101_06370: 16S ribosomal RNA [K01977]
  FPG101_07330: 16S ribosomal RNA [K01977]
  FPG101_09285: 16S ribosomal RNA [K01977]
  FPG101_09935: 16S ribosomal RNA [K01977]
  FPG101_11565: 16S ribosomal RNA [K01977]
  FPG101_02605: 23S ribosomal RNA [K01980]
  FPG101_06385: 23S ribosomal RNA [K01980]
  FPG101_07315: 23S ribosomal RNA [K01980]
  FPG101_09270: 23S ribosomal RNA [K01980]
  FPG101_09920: 23S ribosomal RNA [K01980]
  FPG101_11550: 23S ribosomal RNA [K01980]
  FPG101_02610: 5S ribosomal RNA [K01985]
  FPG101_06390: 5S ribosomal RNA [K01985]
  FPG101_07310: 5S ribosomal RNA [K01985]
  FPG101_09265: 5S ribosomal RNA [K01985]
  FPG101_09915: 5S ribosomal RNA [K01985]
  FPG101_11545: 5S ribosomal RNA [K01985]
  FPG101_04945: 30S ribosomal protein S1 [K02945]
  FPG101_02490: 30S ribosomal protein S2 [K02967]
  FPG101_11250: 30S ribosomal protein S3 [K02982]
  FPG101_11155: 30S ribosomal protein S4 [K02986]
  FPG101_11195: 30S ribosomal protein S5 [K02988]
  FPG101_04620: 30S ribosomal protein S6 [K02990]
  FPG101_11295: 30S ribosomal protein S7 [K02992]
  FPG101_11210: 30S ribosomal protein S8 [K02994]
  FPG101_02495: 30S ribosomal protein S9 [K02996]
  FPG101_11285: 30S ribosomal protein S10 [K02946]
  FPG101_11160: 30S ribosomal protein S11 [K02948]
  FPG101_11300: 30S ribosomal protein S12 [K02950]
  FPG101_11165: 30S ribosomal protein S13 [K02952]
  FPG101_11215: 30S ribosomal protein S14 [K02954]
  FPG101_03595: 30S ribosomal protein S15 [K02956]
  rpsP (FPG101_01905): 30S ribosomal protein S16 [K02959]
  FPG101_11235: 30S ribosomal protein S17 [K02961]
  FPG101_04625: 30S ribosomal protein S18 [K02963]
  FPG101_11260: hypothetical protein [K02965]
  FPG101_09295: 30S ribosomal protein S20 [K02968]
  FPG101_10525: 30S ribosomal protein S21 [K02970]
  FPG101_10470: 50S ribosomal protein L1 [K02863]
  rplB (FPG101_11265): 50S ribosomal protein L2 [K02886]
  FPG101_11280: 50S ribosomal protein L3 [K02906]
  FPG101_11275: 50S ribosomal protein L4 [K02926]
  FPG101_11220: 50S ribosomal protein L5 [K02931]
  FPG101_11205: 50S ribosomal protein L6 [K02933]
  FPG101_04630: 50S ribosomal protein L9 [K02939]
  FPG101_10465: 50S ribosomal protein L10 [K02864]
  FPG101_10475: 50S ribosomal protein L11 [K02867]
  FPG101_10460: hypothetical protein [K02935]
  FPG101_02500: 50S ribosomal protein L13 [K02871]
  FPG101_11230: 50S ribosomal protein L14 [K02874]
  FPG101_11185: 50S ribosomal protein L15 [K02876]
  FPG101_11245: 50S ribosomal protein L16 [K02878]
  FPG101_11145: 50S ribosomal protein L17 [K02879]
  FPG101_11200: 50S ribosomal protein L18 [K02881]
  FPG101_04500: 50S ribosomal protein L19 [K02884]
  FPG101_07355: hypothetical protein [K02887]
  FPG101_11710: 50S ribosomal protein L21 [K02888]
  FPG101_11255: 50S ribosomal protein L22 [K02890]
  FPG101_11270: 50S ribosomal protein L23 [K02892]
  FPG101_11225: 50S ribosomal protein L24 [K02895]
  FPG101_00845: 50S ribosomal protein L25 [K02897]
  FPG101_11705: 50S ribosomal protein L27 [K02899]
  FPG101_09480: hypothetical protein [K02902]
  FPG101_11240: 50S ribosomal protein L29 [K02904]
  FPG101_11190: 50S ribosomal protein L30 [K02907]
  FPG101_10240: 50S ribosomal protein L31 [K02909]
  FPG101_12570: 50S ribosomal protein L32 [K02911]
  FPG101_09475: 50S ribosomal protein L33 [K02913]
  FPG101_03910: 50S ribosomal protein L34 [K02914]
  FPG101_07350: 50S ribosomal protein L35 [K02916]
  FPG101_11170: 50S ribosomal protein L36 [K02919]
